Terpenoid backbone biosynthesis - Bacillus sp. A260
KEGG pathway baaz00900
Organism: Bacillus sp. A260 (Prokaryotes > Bacteria > Bacilli > Bacillus)
Projected from a reference pathway through KEGG orthologs, so not all of it need apply to this organism.
Only part of this genome's gene assignments is listed here.
Class: Metabolism > Metabolism of terpenoids and polyketides

Terpenoids, also known as isoprenoids, are a large class of natural products consisting of isoprene (C5) units. There are two biosynthetic pathways, the mevalonate pathway and the non-mevalonate pathway or the MEP/DOXP pathway, for the terpenoid building blocks: isopentenyl diphosphate (IPP) and dimethylallyl diphosphate (DMAPP). The action of prenyltransferases then generates higher-order building blocks: geranyl diphosphate (GPP), farsenyl diphosphate (FPP), and geranylgeranyl diphosphate (GGPP), which are the precursors of monoterpenoids (C10), sesquiterpenoids (C15), and diterpenoids (C20), respectively. Condensation of these building blocks gives rise to the precursors of sterols (C30) and carotenoids (C40). The MEP/DOXP pathway is absent in higher animals and fungi, but in green plants the MEP/DOXP and mevalonate pathways co-exist in separate cellular compartments. The MEP/DOXP pathway, operating in the plastids, is responsible for the formation of essential oil monoterpenes and linalyl acetate, some sesquiterpenes, diterpenes, and carotenoids and phytol. The mevalonate pathway, operating in the cytosol, gives rise to triterpenes, sterols, and most sesquiterpenes.

C10-C20 isoprenoid biosynthesis, bacteria (module M00364, partly present)
1. Dimethylallyl diphosphate + Isopentenyl diphosphate => Geranyl diphosphate. Dimethylallyl diphosphate + Isopentenyl diphosphate <=> Diphosphate + Geranyl diphosphate (R01658, EC 2.5.1.1). Catalysed by geranylgeranyl diphosphate synthase, type II: ispA (GD442_20175).
2. Geranyl diphosphate + Isopentenyl diphosphate => trans,trans-Farnesyl diphosphate. Geranyl diphosphate + Isopentenyl diphosphate <=> Diphosphate + trans,trans-Farnesyl diphosphate (R02003, EC 2.5.1.10). Catalysed by geranylgeranyl diphosphate synthase, type II: ispA.
3. trans,trans-Farnesyl diphosphate + Isopentenyl diphosphate => Geranylgeranyl diphosphate. trans,trans-Farnesyl diphosphate + Isopentenyl diphosphate <=> Diphosphate + Geranylgeranyl diphosphate (R02061, EC 2.5.1.29). Catalysed by geranylgeranyl diphosphate synthase, type II: ispA.

Further reactions
- Acetyl-CoA <=> Acetoacetyl-CoA. 2 Acetyl-CoA <=> CoA + Acetoacetyl-CoA (R00238, EC 2.3.1.9). Catalysed by acetyl-CoA C-acetyltransferase: GD442_26100.
- 4-(Cytidine 5'-diphospho)-2-C-methyl-D-erythritol => 2-Phospho-4-(cytidine 5'-diphospho)-2-C-methyl-D-erythritol. 4-(Cytidine 5'-diphospho)-2-C-methyl-D-erythritol + ATP <=> 2-Phospho-4-(cytidine 5'-diphospho)-2-C-methyl-D-erythritol + ADP (R05634, EC 2.7.1.148). Catalysed by 4-diphosphocytidyl-2-C-methyl-D-erythritol kinase: ispE (GD442_00260).
- 2-C-Methyl-D-erythritol 2,4-cyclodiphosphate => 1-Hydroxy-2-methyl-2-butenyl 4-diphosphate. 2-C-Methyl-D-erythritol 2,4-cyclodiphosphate + 2 Reduced ferredoxin <=> 1-Hydroxy-2-methyl-2-butenyl 4-diphosphate + H2O + 2 Oxidized ferredoxin (R08689, EC 1.17.7.1). Catalysed by (E)-4-hydroxy-3-methylbut-2-enyl-diphosphate synthase: ispG (GD442_20995).
- 2-C-Methyl-D-erythritol 2,4-cyclodiphosphate => 1-Hydroxy-2-methyl-2-butenyl 4-diphosphate. 1-Hydroxy-2-methyl-2-butenyl 4-diphosphate + H2O + Oxidized flavodoxin <=> 2-C-Methyl-D-erythritol 2,4-cyclodiphosphate + Reduced flavodoxin (R10859, EC 1.17.7.3). Catalysed by (E)-4-hydroxy-3-methylbut-2-enyl-diphosphate synthase: ispG.
- trans,trans-Farnesyl diphosphate => di-trans,poly-cis-Undecaprenyl diphosphate. trans,trans-Farnesyl diphosphate + 8 Isopentenyl diphosphate <=> di-trans,poly-cis-Undecaprenyl diphosphate + 8 Diphosphate (R06447, EC 2.5.1.31). Catalysed by undecaprenyl diphosphate synthase: uppS (GD442_18380).
- trans,trans-Farnesyl diphosphate => all-trans-Heptaprenyl diphosphate. trans,trans-Farnesyl diphosphate + 4 Isopentenyl diphosphate <=> all-trans-Heptaprenyl diphosphate + 4 Diphosphate (R09247, EC 2.5.1.30). Catalysed by heptaprenyl diphosphate synthase component 1: GD442_07380.

Modules complete in this genome
- C5 isoprenoid biosynthesis, non-mevalonate pathway (M00096)
